HS_578T (SysBioChalmers/EnzymeConstrained_humanModels), a genome-scale metabolic model of Homo sapiens: subsystems with one or two reactions

Nitrogen metabolism
- CO2 + H2O <=> carbonate in the extracellular. HMR_5407 (EC 4.2.1.1), encoded by CA12 or CA9 or NAE1 or CA5B or CA8. PMID 10938543, 11493685, 12713833, 12747791, 14640555, 17259996, 17504134, 17826101, 7011879, 7672338.

Fatty acid desaturation (odd-chain)
- H+ + heptadecanoyl-CoA + NADPH + O2 => (10Z)-heptadecenoyl-CoA + 2 H2O + NADP+ in the cytosol. Stearoyl Coenzyme A 9-Desaturase (EC 1.14.19.1), encoded by SCD or SCD5.
- H+ + heptadecanoyl-CoA + NADPH + O2 => 9-heptadecenoyl-CoA + 2 H2O + NADP+ in the cytosol. Stearoyl Coenzyme A 9-Desaturase (EC 1.14.19.1), encoded by SCD or SCD5.

Glucocorticoid biosynthesis
- cortisol + NADP+ => cortisone + H+ + NADPH in the cytosol. 11Beta-Hydroxysteroid Dehydrogenase (EC 1.1.1.146), encoded by HSD11B1. PMID 1885595.

R group synthesis
- H+ [mitochondria] + NADPH [mitochondria] + palmitoleoyl-CoA [cytosol] => NADP+ [mitochondria] + R Group 1 Coenzyme A [cytosol]. R Group Artificial Flux (C16:1), no gene assigned.

Heme synthesis
- 3 O2 + 2 protoporphyrinogen IX => 6 H2O + 2 protoporphyrin in the mitochondria. Protoporphyrinogen Oxidase, Mitochondrial (EC 1.3.3.4), encoded by PPOX. PMID 8771201.
- Fe2+ + protoporphyrin => 2 H+ + heme in the mitochondria. Ferrochelatase, Mitochondrial (EC 4.99.1.1), encoded by FECH. PMID 7983009.

Heme degradation
- 5 H+ + heme + 3 NADPH + 3 O2 => biliverdin + CO + Fe2+ + 3 H2O + 3 NADP+ in the cytosol. Heme Oxygenase 1 (EC 1.14.99.3), encoded by HMOX1 or HMOX2. PMID 16356137.
- bilirubin + UDP-glucuronate <=> bilirubin-monoglucuronoside + UDP in the cytosol. UDP-Glucuronosyltransferase 1-10 Precursor, Cytosol, no gene assigned. PMID 21749716.

Triacylglycerol synthesis
- 1-acylglycerol-3P-LD-TG1 pool + H2O => glycerol + H+ + R Total 2 Position in the cytosol. Lipase (EC 3.1.1.23), encoded by MGLL. PMID 9495531.

Phenylalanine metabolism
- AKG + phenylalanine <=> glutamate + phenylpyruvate in the mitochondria. Phenylalanine Transaminase, Mitochondrial (EC 2.6.1.58), encoded by GOT2.

Urea cycle
- 2 ATP + CO2 + H2O + NH4+ => 2 ADP + carbamoyl-phosphate + 3 H+ + Pi in the mitochondria. Carbon-Dioxide:Ammonia Ligase (ADP-Forming, Carbamate-Phosphorylating) (EC 6.3.4.16), encoded by CPS1. PMID 15897806, 175068, 2893372, 3886433, 4347313, 7248316.
- 4-aminobutanal <=> 1-pyrroline + H2O in the cytosol. RE0691 (EC 2.6.1.82), no gene assigned. PMID 10047787, 7040832.

Vitamin B2 metabolism
- FAD + H2O => AMP + 2 H+ + FMN in the extracellular. FAD Diphosphatase (EC 3.6.1.18, 3.6.1.9), encoded by ENPP1.

CoA synthesis
- ATP + cysteine + D-4-phosphopantothenate => (R)-4-phosphopantothenoyl-cysteine + AMP + H+ + PPi in the cytosol. Phosphopantothenate-Cysteine Ligase (EC 3.1.3.4), encoded by PPCS.

Beta oxidation of odd-chain fatty acids (peroxisomal)
- 10 CoA + 10 H2O + 10 NAD+ + 10 O2 + tricosanoyl-CoA => 10 acetyl-CoA + 10 H+ + 10 H2O2 + 10 NADH + propanoyl-CoA in the peroxisome. HMR 3056, no gene assigned. PMID 16756494.